D-Arginine and D-ornithine metabolism in [Clostridium] sp. CAG:62 (metagenomic species pangenome msp_0093)
Subsystem of Gut microbiome atlas model msp_0093, a genome-scale metabolic model of [Clostridium] sp. CAG:62 (metagenomic species pangenome msp_0093). It holds 3 reactions.
The model file names no subsystems; reactions are grouped by the subsystem or pathway that their identifiers have in BiGG, VMH, KEGG or MetaCyc, so a group may be only a fragment of its pathway.

1. D-threo-2,4-diaminopentanoate:NADP+ oxidoreductase(phosphorylating), EC 1.2.1.12, 1.4.1.12
   H2O + NADP + 2,4-Diaminopentanoate <-> NADPH + NH3 + H+ + 2-Amino-4-oxopentanoate  (cytosol)

2. D-Ornithine:2-oxoglutarate aminotransferase, EC 2.6.1.21
   D-Ornithine + 2-Oxo acid <-> H+ + 2-Oxo-5-aminovalerate + D-Amino acid  (cytosol)

3. D-Arginine:2-oxoglutarate aminotransferase, EC 2.6.1.21
   D-Arginine + 2-Oxo acid <-> H+ + 2-Oxo-5-guanidinopentanoate + D-Amino acid  (cytosol)